Citric acid cycle in Escherichia coli Jurua 18 11
Subsystem of AGORA2 Escherichia coli Jurua 18 11, a genome-scale metabolic model of Escherichia coli Jurua 18 11, version 2.01. It holds 26 reactions and 39 genes.

reaction | equation | compartment | EC | gene rule | PMID
aconitase (half-reaction A, Citrate hydro-lyase) | Citrate ⇌ cis-Aconitate + H2O | cytosol | 4.2.1.3 | ECJURUA1811_RS00185 or (ECJURUA1811_RS07280 and ECJURUA1811_RS07280) | -
aconitase (half-reaction B, Isocitrate hydro-lyase) | cis-Aconitate + H2O ⇌ Isocitrate | cytosol | 4.2.1.3 | ECJURUA1811_RS00185 or (ECJURUA1811_RS07280 and ECJURUA1811_RS07280) | -
isocitrate dehydrogenase NAD irreversible | Isocitrate + NAD+ → 2-Oxoglutarate + CO2 + NADH | cytosol | - | - | -
2-oxoglutarate dehydrogenase | 2-Oxoglutarate + H+ + Thiamine diphosphate → 3-Carboxy-1-hydroxypropyl-ThPP + CO2 | cytosol | 1.2.4.2 | 1115999.3.30_13.peg or 1115999.3.808_11.peg or 1115999.3.809_12.peg | -
3-Carboxy-1-hydroxypropyl-ThPP:lipoamide | 3-Carboxy-1-hydroxypropyl-ThPP + lipoamide ⇌ S-Succinyldihydrolipoamide + Thiamine diphosphate | cytosol | 1.2.4.2 | 1115999.3.30_13.peg or 1115999.3.808_11.peg or 1115999.3.809_12.peg | -
Isocitrate Dehydrogenase (NADP) | Isocitrate + NADP+ → 2-Oxoglutarate + CO2 + NADPH | cytosol | 1.1.1.42 | 1115999.3.1328_7.peg | -
Isocitrate lyase | Isocitrate → glyoxylate + Succinate | cytosol | 4.1.3.1 | 1115999.3.4498_41.peg | -
succinate dehydrogenase | FAD + Succinate → FADH2 + Fumarate | cytosol | - | - | -
fumarate reductase | Fumarate + Menaquinol 8 → Menaquinone 8 + Succinate | cytosol | 1.3.99.1 | 1115999.3.4657_26.peg or 1115999.3.4658_24.peg | -
Malate dehydrogenase (menaquinone 8 as acceptor) | L-malate + Menaquinone 8 → Menaquinol 8 + Oxaloacetate | cytosol | 1.1.5.4 | 1115999.3.2434_40.peg | -
Malate Dehydrogenase | L-malate + NAD+ ⇌ H+ + NADH + Oxaloacetate | cytosol | 1.1.1.299, 1.1.1.37 | 1115999.3.3539_38.peg or 1115999.3.936_38.peg | -
ITP oxaloacetate carboxy lyase adding ITP phosphoenolpyruvate forming, irreversible | ITP(3-) + Oxaloacetate → CO2 + IDP(3-) + Phosphoenolpyruvate | cytosol | - | WP_000050158.1 or ECJURUA1811_RS20330 | -
Oxaloacetate synthase, reversible | Citrate + CoA + H+ ⇌ Acetyl-CoA + H2O + Oxaloacetate | cytosol | 2.3.3.1, 2.3.3.3, 4.1.3.7 | 1115999.3.801.peg | -
phosphoenolpyruvate carboxykinase | ATP + Oxaloacetate → ADP + CO2 + Phosphoenolpyruvate | cytosol | 4.1.1.49 | ECJURUA1811_RS18500 | -
succinate dehydrogenase (irreversible) (menaquinone8) | Menaquinone 8 + Succinate → Fumarate + Menaquinol 8 | cytosol | - | 1115999.3.803_29.peg or 1115999.3.804_33.peg | -
fumarate reductase | 2-Demethylmenaquinol 8 + Fumarate → 2-Demethylmenaquinone 8 + Succinate | cytosol | 1.3.99.1 | 1115999.3.4657_26.peg or 1115999.3.4658_24.peg | -
succinate dehydrogenase (irreversible) | Ubiquinone-8 + Succinate → Fumarate + Ubiquinol-8 | cytosol | 1.3.5.2 | 1115999.3.803_29.peg or 1115999.3.804_33.peg | -
fumarate reductase | Fumarate + Ubiquinol-8 → Ubiquinone-8 + Succinate | cytosol | 1.3.99.1 | - | -
succinyl-CoA synthetase (ADP-forming) | ATP + CoA + Succinate ⇌ ADP + phosphate + Succinyl-CoA | cytosol | 6.2.1.5 | 1115999.3.810_21.peg or 1115999.3.811_20.peg | -
succinyl-CoA:enzyme N6-(dihydrolipoyl)lysine S-succinyltransferase, irreversible | dihydrolipoamide + Succinyl-CoA → S-Succinyldihydrolipoamide + CoA | cytosol | - | 1115999.3.30_13.peg or 1115999.3.808_11.peg or 1115999.3.809_12.peg | -
Fumarase | Fumarate + H2O ⇌ L-malate | cytosol | 4.2.1.2 | 1115999.3.1703_36.peg or 1115999.3.1704_34.peg or 1115999.3.4624_34.peg or 1115999.3.4643_36.peg | -
(S)-Malate:FAD oxidoreductase, irreversible | FAD + L-malate → FADH2 + Oxaloacetate | cytosol | - | ECJURUA1811_RS12225 or WP_000758073.1 | -
Malate dehydrogenase (ubiquinone 8 as acceptor) | L-malate + Ubiquinone-8 → Oxaloacetate + Ubiquinol-8 | cytosol | 1.1.5.4 | 1115999.3.2434_40.peg | -
malic enzyme (NAD) | L-malate + NAD+ → CO2 + NADH + Pyruvate | cytosol | 1.1.1.38 | ECJURUA1811_RS08205 or WP_000433475.1 | -
Citrate Lyase | Citrate → Acetate + Oxaloacetate | cytosol | 4.1.3.6 | ECJURUA1811_RS03435 or ECJURUA1811_RS03430 or ECJURUA1811_RS03440 | -
succinate dehyrdogenase | FADH2 + Ubiquinone-8 ⇌ FAD + Ubiquinol-8 | cytosol | 1.3.99.1 | ((ECJURUA1811_RS23355 or ECJURUA1811_RS03950) and (ECJURUA1811_RS23620 or ECJURUA1811_RS03945 or ECJURUA1811_RS23360 or WP_000775540.1)) or ECJURUA1811_RS03935 or ECJURUA1811_RS03940 | -

Genes: 1115999.3.30_13.peg, 1115999.3.808_11.peg, 1115999.3.809_12.peg, ECJURUA1811_RS00185, ECJURUA1811_RS07280, ECJURUA1811_RS03435, ECJURUA1811_RS03430, ECJURUA1811_RS03440, 1115999.3.4657_26.peg, 1115999.3.4658_24.peg, 1115999.3.1703_36.peg, 1115999.3.1704_34.peg, 1115999.3.4624_34.peg, 1115999.3.4643_36.peg, 1115999.3.1328_7.peg, 1115999.3.4498_41.peg, ECJURUA1811_RS12225, WP_000758073.1, 1115999.3.3539_38.peg, 1115999.3.936_38.peg, 1115999.3.2434_40.peg, ECJURUA1811_RS08205, WP_000433475.1, WP_000050158.1, ECJURUA1811_RS20330, 1115999.3.801.peg, ECJURUA1811_RS18500, ECJURUA1811_RS23355, ECJURUA1811_RS03950, ECJURUA1811_RS23620, ECJURUA1811_RS03945, ECJURUA1811_RS23360, WP_000775540.1, ECJURUA1811_RS03935, ECJURUA1811_RS03940, 1115999.3.803_29.peg, 1115999.3.804_33.peg, 1115999.3.810_21.peg, 1115999.3.811_20.peg